lipoic acid metabolism in an organism or community that the file does not name
Subsystem of ELEG2014-04.16 (ImNotaGit/MTA), a genome-scale metabolic model of an organism or community that the file does not name. It holds 4 reactions and 2 genes.

1. Lipoyl(octanoyl) transferase, EC 2.3.1.181
   an octanoyl-[acp] + a non-lipoylated protein-lipoyl domain → a holo-[acp] + an octanoylated protein lipoyl-domain  (cytosol)
   Note: Synonyms: none
citations:

2. RXN0 949 c, EC 2.8.1.8
   2 sulfide(2-) + 2 S-adenosyl-L-methionine + an octanoylated protein lipoyl-domain → 2 L-methionine + 2 5-deoxyadenosine + a lipoylated protein lipoyl-domain  (cytosol)
   Genes: M01F1.3
   Note: Synonyms: none
proteins: M01F1.3
citations:

3. lipoate—protein ligase, EC 2.7.7.63
   H+ + ATP + (R)-lipoate → lipoyl-adenylate + diphosphate  (cytosol)
   Note: Synonyms: LplA, lipoate protein ligase, lipoate-protein ligase A, LPL, LPL-B
citations:

4. lipoate—protein ligase, EC 2.7.7.63
   lipoyl-adenylate + a non-lipoylated protein-lipoyl domain → AMP + a lipoylated protein lipoyl-domain  (cytosol)
   Genes: gip-2
   Note: Synonyms: LplA, lipoate protein ligase, lipoate-protein ligase A, LPL, LPL-B
proteins: C45G3.3
citations: